Pathway: Xylene degradation - Streptococcus pneumoniae gamPNI0373 (virulent serotype 1)
KEGG pathway spng00622
Organism: Streptococcus pneumoniae gamPNI0373 (virulent serotype 1) (Prokaryotes > Bacteria > Bacilli > Streptococcus)
Projected from a reference pathway through KEGG orthologs, so not all of it need apply to this organism.
Class: Metabolism > Xenobiotics biodegradation and metabolism

[Reactions]
* 4-Methylcatechol => 2-Hydroxy-5-methyl-cis,cis-muconic semialdehyde. 4-Methylcatechol + Oxygen <=> 2-Hydroxy-5-methyl-cis,cis-muconic semialdehyde (R05295, EC 1.13.11.2). Catalysed by catechol 2,3-dioxygenase: HMPREF1038_00131.
* 2-Hydroxy-5-methyl-cis,cis-muconate <=> 2-Oxo-5-methyl-cis-muconate (R05389, EC 5.3.2.6). Catalysed by 4-oxalocrotonate tautomerase: HMPREF1038_01168.
* 2,3-Dihydroxytoluene => 2-Hydroxy-6-keto-2,4-heptadienoate. 2,3-Dihydroxytoluene + Oxygen <=> 2-Hydroxy-6-keto-2,4-heptadienoate (R04089, EC 1.13.11.2). Catalysed by catechol 2,3-dioxygenase: HMPREF1038_00131.
